# Lysine degradation - Streptococcus equi subsp. zooepidemicus ATCC 35246
KEGG pathway sezo00310
Organism: Streptococcus equi subsp. zooepidemicus ATCC 35246 (Prokaryotes > Bacteria > Bacilli > Streptococcus)
The steps and any description are KEGG's general ones. This genome's genes are matched to them by orthology.
Class: Metabolism > Amino acid metabolism

Reactions
Acetoacetyl-CoA => Acetyl-CoA. 2 Acetyl-CoA <=> CoA + Acetoacetyl-CoA (R00238, EC 2.3.1.9). Catalysed by acetyl-CoA C-acetyltransferase: SeseC_01800, atoB (SeseC_01935).
Enzyme N6-(dihydrolipoyl)lysine => Enzyme N6-(lipoyl)lysine. Enzyme N6-(dihydrolipoyl)lysine + NAD+ <=> Enzyme N6-(lipoyl)lysine + NADH + H+ (R07618, EC 1.8.1.4). Catalysed by dihydrolipoyl dehydrogenase: lpd (SeseC_01576).
Acetoacetate + Butanoyl-CoA => Acetoacetyl-CoA. Butanoyl-CoA + Acetoacetate <=> Butanoic acid + Acetoacetyl-CoA (R01365, EC 2.8.3.9). Catalysed by acetate CoA/acetoacetate CoA-transferase alpha subunit: atoD (SeseC_01933); acetate CoA/acetoacetate CoA-transferase beta subunit: scoB (SeseC_01932).
